superpathway of phospholipid biosynthesis I (bacteria) in an organism or community that the file does not name
Subsystem of test (mcpalumbo/fasttarget), a genome-scale metabolic model of an organism or community that the file does not name. It holds 5 reactions and 4 genes.
The model file names no subsystems; reactions are grouped by the subsystem or pathway that their identifiers have in BiGG, VMH, KEGG or MetaCyc, so a group may be only a fragment of its pathway.

- glycerone phosphate + NAD(P)H + H+ => sn-glycerol 3-phosphate + NAD(P)+ in the CCO-CYTOSOL. sn-Glycerol-3-phosphate:NAD+ 2-oxidoreductase (EC 1.1.1.94), no gene assigned. Rhea 11094; KEGG R00844.
- a CDP-diacylglycerol + sn-glycerol 3-phosphate => CMP + a phosphatidylglycerophosphate + H+ in the CCO-CYTOSOL. 3-phosphatidyl-1'-glycerol-3'-phosphate synthase (EC 2.7.8.5), encoded by pgsA. Rhea 12593; KEGG R01801.
- an acyl-CoA + sn-glycerol 3-phosphate => a 2-lysophosphatidate + CoA in the CCO-CYTOSOL. stearoyl-glycerol-3-phosphate O-acyltransferase (EC 2.3.1.15), encoded by plsY. Rhea 15326; KEGG R00851.
- an acyl-CoA + a 2-lysophosphatidate => a phosphatidate + CoA in the CCO-CYTOSOL. 1-acyl-sn-glycero-3-phosphate acyltransferase (EC 2.3.1.51), encoded by MPN_RS01650. Rhea 19710; KEGG R02241.
- CTP + a phosphatidate + H+ => a CDP-diacylglycerol + diphosphate in the CCO-CYTOSOL. CDP diglyceride pyrophosphorylase (EC 2.7.7.41), encoded by MPN_RS03605. Rhea 16230; KEGG R01799.